One subsystem of ModelinRefCondition_ump (SystemsBioinformatics/cbmpy), a genome-scale metabolic model of an organism or community that the file does not name: 12 reactions.
The model file names no subsystems; reactions are grouped by the subsystem or pathway that their identifiers have in BiGG, VMH, KEGG or MetaCyc, so a group may be only a fragment of its pathway.

1. 2-amino-4-hydroxy-6-hydroxymethyldihydropteridine diphosphokinase
   ATP + 2-Amino-4-hydroxy-6-hydroxymethyl-7,8-dihydropteridine → H+ + AMP + 2-Amino-4-hydroxy-6-hydroxymethyl-7,8-dihydropteridine diphosphate  (cytosol)

2. dihydropteroate synthase, EC 2.5.1.15
   2-Amino-4-hydroxy-6-hydroxymethyl-7,8-dihydropteridine diphosphate + 4-Aminobenzoate → Diphosphate + Dihydropteroate  (cytosol)

3. aminomethyltransferase
   H+ + 5-Formyltetrahydrofolate ⇌ H2O + 5,10-Methenyltetrahydrofolate  (cytosol)

4. methenyltetrahydrofolate cyclohydrolase, EC 1.5.1.15, 3.5.4.9
   H2O + 5,10-Methenyltetrahydrofolate ⇌ H+ + 10-Formyltetrahydrofolate  (cytosol)

5. formyltetrahydrofolate deformylase, EC 3.5.1.10
   H2O + 10-Formyltetrahydrofolate → H+ + 5,6,7,8-Tetrahydrofolate + Formate  (cytosol)

6. formate-tetrahydrofolate ligase, EC 6.3.4.3
   ATP + 5,6,7,8-Tetrahydrofolate + Formate → ADP + Phosphate + 10-Formyltetrahydrofolate  (cytosol)

7. Glycine Cleavage System, EC 1.4.4.2, 1.8.1.4, 2.1.2.10
   NAD+ + 5,6,7,8-Tetrahydrofolate + Glycine → NADH + CO2 + Ammonium + 5,10-Methylenetetrahydrofolate  (cytosol)

8. 5,10-methylenetetrahydrofolate reductase (NADH), EC 1.5.1.20
   2 H+ + NADH + 5,10-Methylenetetrahydrofolate → NAD+ + 5-Methyltetrahydrofolate  (cytosol)

9. methylenetetrahydrofolate dehydrogenase (NADP), EC 1.5.1.5
   NADP+ + 5,10-Methylenetetrahydrofolate → NADPH + 5,10-Methenyltetrahydrofolate  (cytosol)

10. methylenetetrahydrofolate dehydrogenase (NAD), EC 1.5.1.15
   NAD+ + 5,10-Methylenetetrahydrofolate → NADH + 5,10-Methenyltetrahydrofolate  (cytosol)

11. Tetrahydrofolate_L-glutamate gamma-ligase (ADP-forming), EC 6.3.2.17
   ATP + L-Glutamate + 5,6,7,8-Tetrahydrofolate ⇌ ADP + H+ + Phosphate + Tetrahydrofolyl-[Glu](2)  (cytosol)

12. Glycolaldehyde dehydrogenase, EC 1.2.1.21
   NAD+ + H2O + Glycolaldehyde → 2 H+ + NADH + Glycolate  (cytosol)

Subsystem: Folate Metabolism